Cofactor and Prosthetic Group Biosynthesis in Staphylococcus aureus subsp. aureus N315
Subsystem of S. aureus iSB619 (zakandrewking/Theseus), a genome-scale metabolic model of Staphylococcus aureus subsp. aureus N315. It holds 25 reactions and 25 genes.

- chorismate + L-Glutamine → 4-amino-4-deoxychorismate + L-Glutamate in the cytosol. _4-amino-4-deoxychorismate synthase (EC 2.6.1.85), encoded by SA0669.
- Adenosyl cobyrinate diamide + 4 ATP + 4 L-Glutamine + 4 H2O → adenosyl-cobyric acid + 4 ADP + 4 L-Glutamate + 4 H+ + 4 Phosphate in the cytosol. adenosylcobyric acid synthase (glutamine-hydrolysing) (EC 6.3.5.10), encoded by SA1707.
- ATP + Coenzyme A + Pimelate → AMP + Pimeloyl-CoA + Diphosphate in the cytosol. _6-carboxyhexanoate-CoA ligase (EC 6.2.1.14), encoded by SA2211.
- L-Alanine + H+ + Pimeloyl-CoA ⇌ 8-Amino-7-oxononanoate + CO2 + Coenzyme A in the cytosol. _8-amino-7-oxononanoate synthase (EC 2.3.1.47), encoded by SA2212.
- 8-Amino-7-oxononanoate + S-Adenosyl-L-methionine ⇌ S-Adenosyl-4-methylthio-2-oxobutanoate + 7,8-Diaminononanoate in the cytosol. adenosylmethionine-8-amino-7-oxononanoate transaminase (EC 2.6.1.62), encoded by SA2214.
- ATP + CO2 + 7,8-Diaminononanoate ⇌ ADP + Dethiobiotin + 3 H+ + Phosphate in the cytosol. dethiobiotin synthase (EC 6.3.3.3), encoded by SA2215.
- Dethiobiotin + 2 Sulfur ⇌ Biotin + Hydrogen sulfide in the cytosol. biotin synthase (EC 2.8.1.6), encoded by SA2213.
- D-Ribulose 5-phosphate → 3,4-dihydroxy-2-butanone 4-phosphate + Formate + H+ in the cytosol. _3,4-Dihydroxy-2-butanone-4-phosphate synthase (EC 4.1.99.12), encoded by SA1587.
- 2-Dehydropantoate + H+ + Nicotinamide adenine dinucleotide phosphate - reduced → Nicotinamide adenine dinucleotide phosphate + (R)-Pantoate in the cytosol. _2-dehydropantoate 2-reductase (EC 1.1.1.169), encoded by SA2232 or SA2393.
- L-Glutamate 1-semialdehyde → 5-Amino-4-oxopentanoate in the cytosol. glutamate-1-semialdehyde aminotransferase (EC 5.4.3.8), encoded by SA1491 or SA1681.
- 2 5-Amino-4-oxopentanoate → H+ + 2 H2O + Porphobilinogen in the cytosol. porphobilinogen synthase (EC 4.2.1.24), encoded by SA1492.
- Glycolaldehyde + H2O + Nicotinamide adenine dinucleotide → Glycolate + 2 H+ + Nicotinamide adenine dinucleotide - reduced in the cytosol. Glycolaldehyde dehydrogenase (EC 1.2.1.21), encoded by SA2406.
- H2O + Heme O → 4 H+ + Heme A in the cytosol. Heme A synthase (EC 1.3), encoded by SA0964.
- 6-hydroxymethyl dihydropterin + ATP → 6-hydroxymethyl-dihydropterin pyrophosphate + AMP + H+ in the cytosol. _6-hydroxymethyl-dihydropterin pyrophosphokinase (EC 2.7.6.3), encoded by SA0474.
- ATP + (R)-Pantothenate → D-4'-Phosphopantothenate + ADP + H+ in the cytosol. pantothenate kinase (EC 2.7.1.33), encoded by SA1439.
- D-4'-Phosphopantothenate + CTP + L-Cysteine → N-((R)-4-Phosphopantothenoyl)-L-cysteine + CMP + H+ + Diphosphate in the cytosol. phosphopantothenate-cysteine ligase (EC 6.3.2.5), encoded by SA1054.
- N-((R)-4-Phosphopantothenoyl)-L-cysteine + H+ → CO2 + Pantetheine 4'-phosphate in the cytosol. phosphopantothenoylcysteine decarboxylase (EC 4.1.1.36), encoded by SA1054.
- ATP + H+ + Pantetheine 4'-phosphate → Dephospho-CoA + Diphosphate in the cytosol. pantetheine-phosphate adenylyltransferase (EC 2.7.7.3), encoded by SA0973.
- ATP + Dephospho-CoA → ADP + Coenzyme A + H+ in the cytosol. dephospho-CoA kinase (EC 2.7.1.24), encoded by SA1511.
- 1.5 O2 + Protoporphyrinogen IX → 3 H2O + Protoporphyrin in the cytosol. protoporphyrinogen oxidase (aerobic) (EC 1.3.3.4), encoded by SA1650.
- ATP + Coenzyme A + o-Succinylbenzoate → AMP + Diphosphate + O-Succinylbenzoyl-CoA in the cytosol. o-succinylbenzoate-CoA ligase (EC 6.2.1.26), encoded by SA1615.
- Hydroxymethylbilane → H2O + Uroporphyrinogen III in the cytosol. uroporphyrinogen-III synthase (EC 4.2.1.75), encoded by SA1493.
- 2 S-Adenosyl-L-methionine + Uroporphyrinogen III → 2 S-Adenosyl-L-homocysteine + dihydrosirohydrochlorin + H+ in the cytosol. uroporphyrinogen methyltransferase (EC 2.1.1.107), encoded by SA2186.
- 4 H+ + Uroporphyrinogen III → 4 CO2 + Coproporphyrinogen III in the cytosol. uroporphyrinogen decarboxylase (uroporphyrinogen III) (EC 4.1.1.37), encoded by SA1652.
- 4 H+ + Uroporphyrinogen I → 4 CO2 + Coproporphyrinogen I in the cytosol. uroporphyrinogen decarboxylase (uroporphyrinogen I) (EC 4.1.1.37), encoded by SA1652.